Reactions with no subsystem in Ruminiclostridium nov ERR2221177
Subsystem of AGORA2 Ruminiclostridium nov ERR2221177, a genome-scale metabolic model of Ruminiclostridium nov ERR2221177, version 2.01. It holds 4 reactions and 11 genes.

1. ATP synthase (four protons for one ATP) (ATPS4), EC 3.6.3.14
   ADP [cytosol] + 4 H+ [extracellular space] + phosphate [cytosol] → ATP [cytosol] + H2O [cytosol] + 3 H+ [cytosol]
   Genes: (ERR2221177.contigs.RAST.CDS.2360 or ERR2221177.contigs.RAST.CDS.1005) and unknown genes and ERR2221177.contigs.RAST.CDS.2361 and unknown gene and (ERR2221177.contigs.RAST.CDS.1008 or ERR2221177.contigs.RAST.CDS.2357) and (ERR2221177.contigs.RAST.CDS.2359 or ERR2221177.contigs.RAST.CDS.1006) and unknown gene and (ERR2221177.contigs.RAST.CDS.2358 or ERR2221177.contigs.RAST.CDS.1007)

2. cytochrome oxidase bd (ubiquinol-8: 2 protons) (CYTBD), EC 1.10.3.14
   2 H+ [cytosol] + 0.5 O2 [cytosol] + Ubiquinol-8 [cytosol] → H2O [cytosol] + 2 H+ [extracellular space] + Ubiquinone-8 [cytosol]
   Genes: unknown genes and ERR2221177.contigs.RAST.CDS.512 and unknown genes

3. Nitrate reductase (Ubiquinol-8) (NO3R1), EC 1.7.99.4
   2 H+ [cytosol] + Nitrate [cytosol] + Ubiquinol-8 [cytosol] → H2O [cytosol] + 2 H+ [extracellular space] + Nitrite [cytosol] + Ubiquinone-8 [cytosol]
   Genes: unknown gene and ERR2221177.contigs.RAST.CDS.2495 and unknown genes

4. bio1
   0.0030965 10-Formyltetrahydrofolate + 0.0030965 2-Demethylmenaquinone 8 + 0.0030965 5-Methyltetrahydrofolate + 0.0030965 acyl carrier protein + 0.025011 Peptidoglycan polymer (n subunits) + 0.0030965 Adenosylcobalamin + 0.42793 L-alanine + 0.0030965 S-Adenosyl-L-methionine + 0.2467 L-arginine + 0.20083 L-asparagine + 0.20083 L-aspartate + 40.1102 ATP + 0.0030965 calcium(2+) + 0.0030965 Chloride + 0.010648 cardiolipin (tetraoctadecanoyl, n-C18:0) + 0.010648 cardiolipin (14-methyl-hexadecanoyl, anteiso-C17) + 0.010648 cardiolipin (15-methyl-hexadecanoyl, iso-C17) + 0.0030965 CoA + 0.0030965 Co2+ + 0.084104 CTP + 0.0030965 Cu2+ + 0.076147 L-cysteine + 0.014615 dATP + 0.017425 dCTP + 0.017425 dGTP + DNA replication + 0.014615 dTTP + 0.0030965 FAD + 0.0030965 Fe2+ + 0.0030965 Fe3+ + 0.21909 L-glutamine + 0.21909 L-glutamate + 0.50987 Glycine + 0.001806 glycerol teichoic acid (n=45), linked, unsubstituted + 0.001806 glycerol teichoic acid (n=45), linked, D-ala substituted + 0.001806 glycerol teichoic acid (n=45), linked, glucose substituted + 0.0030965 Reduced glutathione + 0.13541 GTP + 35.5403 H2O + 0.079264 L-histidine + 0.2418 L-isoleucine + 0.0030965 potassium + 0.37539 L-leucine + 0.28544 L-lysine + 0.1278 L-methionine + 0.0030965 magnesium + 0.0030965 Mn2+ + 0.0030965 Menaquinone 8 + 0.0030965 NAD+ + 0.0030965 NADP+ + 0.010648 phosphatidylethanolamine (dioctadecanoyl, n-C18:0) + 0.010648 Phosphatidylethanolamine (14-methyl-hexadecanoyl, anteiso-C17) + 0.010648 Phosphatidylethanolamine (15-methyl-hexadecanoyl, iso-C17) + 0.010648 Phosphatidylglycerol (dioctadecanoyl, n-C18:0) + 0.010648 Phosphatidylglycerol (14-methyl-hexadecanoyl, anteiso-C17) + 0.010648 Phosphatidylglycerol (15-methyl-hexadecanoyl, iso-C17) + 0.15452 L-phenylalanine + 0.0030965 Protoheme + 0.18435 L-proline + Protein biosynthesis + 0.0030965 Putrescine + 0.0030965 Pyridoxal 5-phosphate + 0.0030965 Ubiquinone-8 + 0.0030965 Riboflavin + RNA transcription + 0.17946 L-serine + 0.0030965 Siroheme + 0.0030965 sulfate + 0.0030965 Spermidine + 0.001885 minor teichoic acid (acetylgalactosamine glucose phosphate, n=30) + 0.0030965 5,6,7,8-Tetrahydrofolate + 0.0030965 Thiamine diphosphate + 0.21107 L-threonine + 0.047202 L-tryptophan + 0.12068 L-tyrosine + 0.025011 Undecaprenyl diphosphate + 0.090832 UTP + 0.35223 L-valine + 0.0030965 Zinc → 0.025011 Peptidoglycan polymer (n-1 subunits) + 40 ADP + 0.0030965 apoprotein + Produced biomass + 0.0030965 Cobinamide + 0.0030965 5,6-Dimethylbenzimidazole + 40 H+ + 39.9969 phosphate + 0.4846 Diphosphate  (cytosol)